Teichoic acid biosynthesis - Shigella flexneri 301 (serotype 2a)
KEGG pathway sfl00552
Organism: Shigella flexneri 301 (serotype 2a) (Prokaryotes > Bacteria > Enterobacteria > Shigella)
Genes are placed on KEGG's reference pathway by orthology. The organism may not use every step.
Class: Metabolism > Glycan biosynthesis and metabolism

[Reactions]
di-trans,poly-cis-Undecaprenyl diphosphate => di-trans,poly-cis-Undecaprenyl phosphate. di-trans,poly-cis-Undecaprenyl diphosphate + H2O <=> di-trans,poly-cis-Undecaprenyl phosphate + Orthophosphate (R05627, EC 3.6.1.27). Catalysed by undecaprenyl-diphosphatase: uppP (SF3098); undecaprenyl-diphosphatase: ybjG (SF0794).
UDP-N-acetyl-D-glucosamine + di-trans,poly-cis-Undecaprenyl phosphate => N-Acetyl-alpha-D-glucosaminyl-diphospho-ditrans,octacis-undecaprenol. UDP-N-acetyl-D-glucosamine + di-trans,poly-cis-Undecaprenyl phosphate <=> N-Acetyl-alpha-D-glucosaminyl-diphospho-ditrans,octacis-undecaprenol + UMP (R12859, EC 2.7.8.33). Catalysed by UDP-GlcNAc:undecaprenyl-phosphate/decaprenyl-phosphate GlcNAc-1-phosphate transferase: rfe (SF3858).
